Organism: Rattus norvegicus
Category: Metabolic
Propagated by homology from PW020481

Description:
A triglyceride (TG, triacylglycerol, TAG, or triacylglyceride) is an ester derived from glycerol and three fatty acids. Triglycerides are the main constituents of body fat in humans and other animals, as well as vegetable fat. They are also present in the blood to enable the bidirectional transference of adipose fat and blood glucose from the liver, and are a major component of human skin oils. (Wikipedia) De novo biosynthesis of triglycerides is also known as the phosphatidic acid pathway, and it is mainly associated with the liver and adipose tissue. All membrane-localized enzymes are coloured dark green in the image. First, dihydroxyacetone phosphate (or glycerone phosphate) from glycolysis is used by the cytosolic enzyme glycerol-3-phosphate dehydrogenase [NAD(+)] to synthesize sn-glycerol 3-phosphate. Second, the mitochondrial outer membrane enzyme glycerol-3-phosphate acyltransferase esterifies an acyl-group to the sn-1 position of sn-glycerol 3-phosphate to form 1-acyl-sn-glycerol 3-phosphate (lysophosphatidic acid or LPA). The next three steps are localized to the endoplasmic reticulum membrane. The enzyme 1-acyl-sn-glycerol-3-phosphate acyltransferase converts LPA into phosphatidic acid (1,2-diacyl-sn-glycerol 3-phosphate) by esterifying an acyl-group to the sn-2 position of the glycerol backbone. Next, magnesium-dependent phosphatidate phosphatase catalyzes the conversion of phosphatidic acid into diacylglycerol. Last, the enzyme diacylglycerol O-acyltransferase synthesizes triacylglycerol from diacylglycerol and a fatty acyl-CoA.

Reactions among these elements:
1. Dihydroxyacetone phosphate + NADH => Glycerol 3-phosphate + NAD; catalysed by Glycerol-3-phosphate dehydrogenase [NAD(+)], cytoplasmic
2. Docosanoyl-CoA + Glycerol 3-phosphate => Coenzyme A + LysoPA(22:0/0:0); catalysed by Glycerol-3-phosphate acyltransferase (Gpat2)
3. LysoPA(22:0/0:0) + Docosanoyl-CoA => Coenzyme A + PA(22:0/22:0); catalysed by 1-Acyl-sn-glycerol-3-phosphate acyltransferase
4. PA(22:0/22:0) + Water => DG(22:0/22:0/0:0) + Phosphate; catalysed by Phosphatidate phosphatase
5. DG(22:0/22:0/0:0) + Eicosatetraenoyl-CoA => TG(22:0/22:0/20:4(8Z,11Z,14Z,17Z)) + Coenzyme A; catalysed by Diacylglycerol O-acyltransferase

Proteins:
Glycerol-3-phosphate dehydrogenase [NAD(+)], cytoplasmic (Gpd1, Q5I0F4)

Metabolites:
Coenzyme A; DG(22:0/22:0/0:0); Dihydroxyacetone phosphate; Docosanoyl-CoA; Eicosatetraenoyl-CoA; Glycerol 3-phosphate; Hydrogen Ion; LysoPA(22:0/0:0); NAD; NADH; PA(22:0/22:0); Phosphate; TG(22:0/22:0/20:4(8Z,11Z,14Z,17Z)); Water

Pathway: De Novo Triacylglycerol Biosynthesis TG(22:0/22:0/20:4(8Z,11Z,14Z,17Z)) (PW171131)